One subsystem of EMBL GEMs Pseudomonas fluorescens F113, a genome-scale metabolic model of Pseudomonas fluorescens F113: 6 reactions and 8 genes.
The model file names no subsystems; reactions are grouped by the subsystem or pathway that their identifiers have in BiGG, VMH, KEGG or MetaCyc, so a group may be only a fragment of its pathway.

1. 4 Hydroxyphenylpyruvateoxygen oxidoreductase, EC 1.13.11.27
   3-(4-Hydroxyphenyl)pyruvate + O2 → CO2 + Homogentisate  (cytosol)
   Genes: WP_014337821.1

2. Homogentisateoxygen 1 2 oxidoreductase  decyclizing, EC 1.13.11.5
   O2 + Homogentisate → H+ + 4 Maleylacetoacetate  (cytosol)
   Genes: WP_014340132.1

3. Maleylacetoacetate isomerase, EC 5.2.1.2
   4 Maleylacetoacetate → 4 Fumarylacetoacetate  (cytosol)
   Genes: WP_014340130.1

4. Fumarylacetoacetase, EC 3.7.1.2
   H2O + 4 Fumarylacetoacetate → Acetoacetate + Fumarate + H+  (cytosol)
   Genes: WP_014340131.1

5. 2-hydroxyhepta-2,4-diene-1,7-dioate isomerase
   2-Hydroxyhepta-2-4-dienedioate ⇌ 2-Oxohept-3-ene-1,7-dioate  (cytosol)
   Genes: WP_014337961.1 or WP_014338033.1 or WP_014338034.1

6. 2-oxo-hept-3-ene-1,7-dioate hydratase, EC 4.2.1.-
   H2O + 2-Oxohept-3-ene-1,7-dioate → 2,4-Dihydroxyhept-2-enedioate  (cytosol)
   Genes: WP_003201609.1

Subsystem: Tyrosine metabolism